Lactobacillus kunkeei strain LAla (Tjmoutinho/Lactobacillus): Retinol metabolism
Organism: Apilactobacillus kunkeei
4 reactions and 4 genes.
The model file names no subsystems; reactions are grouped by the subsystem or pathway that their identifiers have in BiGG, VMH, KEGG or MetaCyc, so a group may be only a fragment of its pathway.

reaction | equation | compartment | EC | gene rule | PMID
rxn01701_c: Palmitoyl-CoA:retinol O-acyltransferase | Palmitoyl-CoA + Retinol <=> CoA + Retinol palmitate | cytosol | 2.3.1.76 | 148814_._9_._peg_._425 | -
rxn06160_c: Acyl-CoA:retinol O-acyltransferase | Retinol + Acyl-CoA <=> CoA + H+ + Retinyl ester | cytosol | 2.3.1.76 | 148814_._9_._peg_._425 | -
rxn01530_c: Retinol:NAD+ oxidoreductase | NAD + Retinol <=> NADH + H+ + Retinal | cytosol | 1.1.1.1, 1.1.1.105 | 148814_._9_._peg_._1052 or 148814_._9_._peg_._1361 or 148814_._9_._peg_._163 | -
rxn11892_c: Palmitoyl-CoA:retinol O-acyltransferase | Palmitoyl-CoA + 11-cis-Retinol <=> CoA + 11-cis-Retinyl palmitate | cytosol | 2.3.1.76 | 148814_._9_._peg_._425 | -